Cardiolipin Biosynthesis CL(10:0/i-13:0/i-15:0/18:2(9Z,11Z)) (SMP0180917, PW182609)

Organism: Homo sapiens
Category: Metabolic

Summary:
Cardiolipin (CL) is an important component of the inner mitochondrial membrane where it constitutes about 20% of the total lipid composition. It is essential for the optimal function of numerous enzymes that are involved in mitochondrial energy metabolism (Wikipedia). Cardiolipin biosynthesis occurs mainly in the mitochondria, but there also exists an alternative synthesis route for CDP-diacylglycerol that takes place in the endoplasmic reticulum. This second route may supplement this pathway. All membrane-localized enzymes are coloured dark green in the image. First, dihydroxyacetone phosphate (or glycerone phosphate) from glycolysis is used by the cytosolic enzyme glycerol-3-phosphate dehydrogenase [NAD(+)] to synthesize sn-glycerol 3-phosphate. Second, the mitochondrial outer membrane enzyme glycerol-3-phosphate acyltransferase esterifies an acyl-group to the sn-1 position of sn-glycerol 3-phosphate to form 1-acyl-sn-glycerol 3-phosphate (lysophosphatidic acid or LPA). Third, the enzyme 1-acyl-sn-glycerol-3-phosphate acyltransferase converts LPA into phosphatidic acid (PA or 1,2-diacyl-sn-glycerol 3-phosphate) by esterifying an acyl-group to the sn-2 position of the glycerol backbone. PA is then transferred to the inner mitochondrial membrane to continue cardiolipin synthesis. Fourth, magnesium-dependent phosphatidate cytidylyltransferase catalyzes the conversion of PA into CDP-diacylglycerol. Fifth, CDP-diacylglycerol--glycerol-3-phosphate 3-phosphatidyltransferase synthesizes phosphatidylglycerophosphate (PGP). Sixth, phosphatidylglycerophosphatase and protein-tyrosine phosphatase dephosphorylates PGP to form phosphatidylglycerol (PG). Last, cardiolipin synthase catalyzes the synthesis of cardiolipin by transferring a phosphatidyl group from a second CDP-diacylglycerol to PG. It requires a divalent metal cation cofactor.

Reactions among these elements:
1. Dihydroxyacetone phosphate + NADH => Glycerol 3-phosphate + NAD; enzyme: Glycerol-3-phosphate dehydrogenase [NAD(+)], cytoplasmic (GPD1)
2. Decanoyl-CoA + Glycerol 3-phosphate => Coenzyme A + LysoPA(10:0/0:0); enzyme: Glycerol-3-phosphate acyltransferase (GPAM), glycerol-3-phosphate acyltransferase
3. LysoPA(10:0/0:0) + Isotridecanoyl-CoA => Coenzyme A + PA(10:0/i-13:0); enzyme: 1-Acyl-sn-glycerol-3-phosphate acyltransferase epsilon

Proteins:
Glycerol-3-phosphate dehydrogenase [NAD(+)], cytoplasmic (GPD1, P21695); 1-Acyl-sn-glycerol-3-phosphate acyltransferase epsilon (AGPAT5, Q9NUQ2); Phosphatidate cytidylyltransferase 2 (CDS2, O95674); CDP-diacylglycerol--glycerol-3-phosphate 3-phosphatidyltransferase, mitochondrial (PGS1, Q32NB8); Phosphatidylglycerophosphatase and protein-tyrosine phosphatase 1 (PTPMT1, Q8WUK0); Cardiolipin synthase (CRLS1, Q9UJA2); Glycerol-3-phosphate acyltransferase

Genes in the diagram:
GPAM

Metabolites:
CDP-DG(i-15:0/18:2(9Z,11Z)); Coenzyme A; Cytidine monophosphate; Cytidine triphosphate; Decanoyl-CoA; Dihydroxyacetone phosphate; Glycerol 3-phosphate; Hydrogen Ion; Isotridecanoyl-CoA; LysoPA(10:0/0:0); NAD; NADH; PA(10:0/i-13:0); PG(16:0/16:0); Phosphate; Pyrophosphate; Water

References:
PMID 16678169, PMID 21173190, PMID 22409430, PMID 18238778, PMID 24549054, PMID 7772607, PMID 14702039, PMID 17974005